Fatty acid elongation in Staphylococcus aureus subsp. aureus MW2
Subsystem of 196620.5 (emmamglass/PATHGENN), a genome-scale metabolic model of Staphylococcus aureus subsp. aureus MW2. It holds 19 reactions and 5 genes.
The model file names no subsystems; reactions are grouped by the subsystem or pathway that their identifiers have in BiGG, VMH, KEGG or MetaCyc, so a group may be only a fragment of its pathway.
Identifiers like dex:HWD60_13890 are KEGG genes, often of other species, which seem to stand in for this genome's matching genes.

- (S)-3-Hydroxyacyl-CoA ⇌ trans-2-Enoyl-CoA + H2O in the cytosol. (3S)-3-Hydroxyacyl-CoA hydro-lyase (EC 4.2.1.-, 4.2.1.134, 4.2.1.17), encoded by dex:HWD60_13890.
- 3-Oxododecanoyl-CoA + CoA ⇌ Decanoyl-CoA + Acetyl-CoA in the cytosol. 3-ketoacyl-CoA thiolase (EC 2.3.1.16), encoded by sam:MW0207.
- Acetyl-CoA + Butyryl-CoA ⇌ 3-Oxohexanoyl-CoA + CoA in the cytosol. Acetyl-Coa C-Acyltransferase, Putative / 3-Ketoacyl-Coa Thiolase, Putative (EC 2.3.1.16, 2.3.1.9), encoded by sam:MW0207 or sau:SA0534 or sam:MW0330.
- NADH + H+ + 3-Oxohexanoyl-CoA ⇌ NAD + (S)-Hydroxyhexanoyl-CoA in the cytosol. 3-Hydroxyacyl-Coa Dehydrogenase (C6:0) (EC 1.1.1.211, 1.1.1.35), encoded by sam:MW0208.
- (S)-Hydroxyhexanoyl-CoA ⇌ (2E)-Hexenoyl-CoA + H2O in the cytosol. Enoyl-Coa Hydratase (C6:0) (EC 4.2.1.-, 4.2.1.17, 4.2.1.74), encoded by dex:HWD60_13890.
- 3-Oxopalmitoyl-CoA + CoA ⇌ Myristoyl-CoA + Acetyl-CoA in the cytosol. 3-ketoacyl-CoA thiolase (EC 2.3.1.155, 2.3.1.16), encoded by sam:MW0207.
- Acetyl-CoA + Hexanoyl-CoA ⇌ 3-Oxooctanoyl-CoA + CoA in the cytosol. Acetyl-Coa C-Acyltransferase, Putative / 3-Ketoacyl-Coa Thiolase, Putative (EC 2.3.1.16), encoded by sam:MW0207.
- NADH + H+ + 3-Oxooctanoyl-CoA ⇌ NAD + (S)-Hydroxyoctanoyl-CoA in the cytosol. 3-Hydroxyacyl-Coa Dehydrogenase (C8:0) (EC 1.1.1.211, 1.1.1.35), encoded by sam:MW0208.
- (S)-Hydroxyoctanoyl-CoA ⇌ (2E)-Octenoyl-CoA + H2O in the cytosol. Enoyl-Coa Hydratase (C8:0) (EC 4.2.1.17, 4.2.1.74), encoded by dex:HWD60_13890.
- 3-Oxotetradecanoyl-CoA + CoA ⇌ Lauroyl-CoA + Acetyl-CoA in the cytosol. 3-ketoacyl-CoA thiolase (EC 2.3.1.16), encoded by sam:MW0207.
- 3-Oxodecanoyl-CoA + CoA ⇌ Octanoyl-CoA + Acetyl-CoA in the cytosol. 3-ketoacyl-CoA thiolase (EC 2.3.1.16), encoded by sam:MW0207.
- NADH + H+ + 3-Oxopalmitoyl-CoA ⇌ NAD + (S)-3-Hydroxyhexadecanoyl-CoA in the cytosol. 3-Hydroxyacyl-Coa Dehydrogenase (C16:0) (EC 1.1.1.211, 1.1.1.35), encoded by sam:MW0208.
- (S)-3-Hydroxyhexadecanoyl-CoA ⇌ (2E)-Hexadecenoyl-CoA + H2O in the cytosol. Enoyl-Coa Hydratase (C16:0) (EC 4.2.1.17, 4.2.1.74), encoded by dex:HWD60_13890.
- NADH + H+ + 3-Oxodecanoyl-CoA ⇌ NAD + (S)-Hydroxydecanoyl-CoA in the cytosol. 3-Hydroxyacyl-Coa Dehydrogenase (C10:0) (EC 1.1.1.211, 1.1.1.35), encoded by sam:MW0208.
- (S)-Hydroxydecanoyl-CoA ⇌ (2E)-Decenoyl-CoA + H2O in the cytosol. Enoyl-Coa Hydratase (C10:0) (EC 4.2.1.17, 4.2.1.74), encoded by dex:HWD60_13890.
- NADH + H+ + 3-Oxododecanoyl-CoA ⇌ NAD + (S)-3-Hydroxydodecanoyl-CoA in the cytosol. 3-Hydroxyacyl-Coa Dehydrogenase (C12:0) (EC 1.1.1.211, 1.1.1.35), encoded by sam:MW0208.
- (S)-3-Hydroxydodecanoyl-CoA ⇌ (2E)-Dodecenoyl-CoA + H2O in the cytosol. Enoyl-Coa Hydratase (C12:0) (EC 4.2.1.17, 4.2.1.74), encoded by dex:HWD60_13890.
- NADH + H+ + 3-Oxotetradecanoyl-CoA ⇌ NAD + (S)-3-Hydroxytetradecanoyl-CoA in the cytosol. 3-Hydroxyacyl-Coa Dehydrogenase (C14:0) (EC 1.1.1.211, 1.1.1.35), encoded by sam:MW0208.
- (S)-3-Hydroxytetradecanoyl-CoA ⇌ (2E)-Tetradecenoyl-CoA + H2O in the cytosol. Enoyl-Coa Hydratase (C14:0) (EC 4.2.1.17, 4.2.1.74), encoded by dex:HWD60_13890.

Genes: dex:HWD60_13890, sam:MW0207, sau:SA0534, sam:MW0330, sam:MW0208